Transport, extracellular in Pseudomonas alcaligenes NEB 585
Subsystem of EMBL GEMs Pseudomonas alcaligenes NEB 585, a genome-scale metabolic model of Pseudomonas alcaligenes NEB 585. It holds 28 reactions and 24 genes.
The model file names no subsystems; reactions are grouped by the subsystem or pathway that their identifiers have in BiGG, VMH, KEGG or MetaCyc, so a group may be only a fragment of its pathway.

reaction | equation | compartment | EC | gene rule | PMID
Acetoacetate transport via proton symport | Acetoacetate [extracellular space] + H+ [extracellular space] <-> Acetoacetate [cytosol] + H+ [cytosol] | several | - | - | -
L alanine reversible transport via proton symport | L-Alanine [extracellular space] + H+ [extracellular space] <-> L-Alanine [cytosol] + H+ [cytosol] | several | - | WP_061902741.1 or WP_061903081.1 | -
Benzoate transport (diffusion) | Benzoate [extracellular space] <-> Benzoate [cytosol] | several | - | none (spontaneous) | -
Choline transport via proton symport | Choline [extracellular space] + H+ [extracellular space] <-> Choline [cytosol] + H+ [cytosol] | several | - | WP_061902672.1 | -
CO2 transporter via diffusion | CO2 [extracellular space] <-> CO2 [cytosol] | several | - | none (spontaneous) | -
D lactate transport via proton symport | H+ [extracellular space] + D-Lactate [extracellular space] <-> H+ [cytosol] + D-Lactate [cytosol] | several | - | WP_061905295.1 | -
Glycolate transport via proton symport, reversible | Glycolate [extracellular space] + H+ [extracellular space] <-> Glycolate [cytosol] + H+ [cytosol] | several | - | WP_061905295.1 | -
H2O transport via diffusion | H2O [extracellular space] <-> H2O [cytosol] | several | - | none (spontaneous) | -
H2St | Hydrogen sulfide [extracellular space] <-> Hydrogen sulfide [cytosol] | several | - | none (spontaneous) | -
Potassium reversible transport  via proton symport | H+ [extracellular space] + Potassium [extracellular space] -> H+ [cytosol] + Potassium [cytosol] | several | - | WP_061904640.1 or WP_061904851.1 or WP_061904852.1 | -
L lactate reversible transport via proton symport | H+ [extracellular space] + L-Lactate [extracellular space] <-> H+ [cytosol] + L-Lactate [cytosol] | several | - | WP_061905295.1 | -
L lysine reversible transport via proton symport | H+ [extracellular space] + L-Lysine [extracellular space] -> H+ [cytosol] + L-Lysine [cytosol] | several | - | WP_082806401.1 | -
Sodium proton antiporter  HNA is 11 | Sodium [cytosol] + H+ [extracellular space] -> H+ [cytosol] + Sodium [extracellular space] | several | - | WP_021701699.1 or WP_021701702.1 or WP_061903922.1 or WP_061903923.1 or WP_061903924.1 or WP_061903925.1 | -
Sodium proton antiporter (H:NA is 1.5) | 2 Sodium [cytosol] + 3 H+ [extracellular space] -> 3 H+ [cytosol] + 2 Sodium [extracellular space] | several | - | WP_061904559.1 | -
Ammonia reversible transport | Ammonium [extracellular space] <-> Ammonium [cytosol] | several | - | WP_061902670.1 (can also be spontaneous) | -
NO transport (diffusion) | Nitric oxide [extracellular space] <-> Nitric oxide [cytosol] | several | - | - | -
O2 transport  diffusion | O2 [extracellular space] <-> O2 [cytosol] | several | - | none (spontaneous) | -
Phosphate reversible transport via symport | H+ [extracellular space] + Phosphate [extracellular space] <-> H+ [cytosol] + Phosphate [cytosol] | several | - | WP_061903045.1 | -
L proline reversible transport via proton symport | H+ [extracellular space] + L-Proline [extracellular space] <-> H+ [cytosol] + L-Proline [cytosol] | several | - | WP_061905333.1 | -
Na+/Proline-L symporter | Sodium [extracellular space] + L-Proline [extracellular space] -> Sodium [cytosol] + L-Proline [cytosol] | several | - | WP_061904052.1 or WP_061905333.1 | -
Putrescine/ornithine antiporter | Ornithine [cytosol] + Putrescine [extracellular space] <-> Putrescine [cytosol] + Ornithine [extracellular space] | several | - | WP_061903576.1 | -
Putrescine transport in via proton symport, reversible | H+ [extracellular space] + Putrescine [extracellular space] -> H+ [cytosol] + Putrescine [cytosol] | several | - | WP_061903576.1 | -
L-serine via sodium symport | Sodium [extracellular space] + L-Serine [extracellular space] -> Sodium [cytosol] + L-Serine [cytosol] | several | - | WP_061903940.1 | -
SO4t4 2 | 2 Sodium [extracellular space] + Sulfate [extracellular space] -> 2 Sodium [cytosol] + Sulfate [cytosol] | several | - | WP_061903240.1 | -
Spermidine transport out via proton antiport | Spermidine [cytosol] + H+ [extracellular space] -> H+ [cytosol] + Spermidine [extracellular space] | several | - | WP_061905520.1 | -
L-threonine  via sodium symport | Sodium [extracellular space] + L-Threonine [extracellular space] -> Sodium [cytosol] + L-Threonine [cytosol] | several | - | WP_061903940.1 | -
Uracil transport via facilated diffusion | Uracil [extracellular space] <-> Uracil [cytosol] | several | - | WP_061905159.1 | -
Xanthosine transport in via proton symport | H+ [extracellular space] + Xanthosine [extracellular space] <-> H+ [cytosol] + Xanthosine [cytosol] | several | - | - | -

Genes: WP_061902741.1, WP_061903081.1, WP_061902672.1, WP_061905295.1, WP_061904640.1, WP_061904851.1, WP_061904852.1, WP_082806401.1, WP_021701699.1, WP_021701702.1, WP_061903922.1, WP_061903923.1, WP_061903924.1, WP_061903925.1, WP_061904559.1, WP_061902670.1, WP_061903045.1, WP_061905333.1, WP_061904052.1, WP_061903576.1, WP_061903940.1, WP_061903240.1, WP_061905520.1, WP_061905159.1